One subsystem of 423212.4 (emmamglass/PATHGENN), a genome-scale metabolic model of Legionella pneumophila 2300/99 Alcoy: 3 reactions and 3 genes.
The model file names no subsystems; reactions are grouped by the subsystem or pathway that their identifiers have in BiGG, VMH, KEGG or MetaCyc, so a group may be only a fragment of its pathway.
Identifiers like lpc:LPC_1274 are KEGG genes, often of other species, which seem to stand in for this genome's matching genes.

- HMG-CoA => Acetoacetate + Acetyl-CoA in the cytosol. Hydroxymethylglutaryl Coenzyme A Lyase (EC 4.1.3.4), encoded by lpc:LPC_1274.
- H+ + Acetoacetate => Acetone + CO2 in the cytosol. Acetoacetate Carboxy-Lyase (Acetone-Forming) (EC 4.1.1.4), encoded by lpu:LPE509_02541.
- (R)-3-Hydroxybutanoate + NAD <=> NADH + H+ + Acetoacetate in the cytosol. 3-Hydroxybutanoate:Nad+ Oxidoreductase, Glyoxysome (EC 1.1.1.30), encoded by lpc:LPC_1783.

Subsystem: Synthesis and degradation of ketone bodies